3-chlorocatechol degradation I (ortho) in an organism or community that the file does not name
Subsystem of MGYG000316505.gff (ParkinsonLab/ChickenGIT_modeling), a genome-scale metabolic model of an organism or community that the file does not name. It holds 3 reactions and 1 gene.

reaction | equation | compartment | EC | gene rule | PMID
rxn02141_c0: 3-oxoadipate:NAD+ oxidoreductase | H+ + NADH + Maleylacetate -> NAD + 3-Oxoadipate | cytosol | 1.3.1.32 | MGYG000316505_7_53212_51797 | -
rxn02142_c0: 3-oxoadipate:NADP+ oxidoreductase | H+ + NADPH + Maleylacetate -> NADP + 3-Oxoadipate | cytosol | 1.3.1.32 | MGYG000316505_7_53212_51797 | -
rxn16086_c0: maleylacetate reductase | H+ + NADH + 5-Methylmaleylacetate -> NAD + 2-Methyl-3-oxoadipate | cytosol | 1.3.1.32 | MGYG000316505_7_53212_51797 | -